One subsystem of SRR9220670.asm1 (Gibbons-Lab/2021_microbiome_course_data), a genome-scale metabolic model of an organism or community that the file does not name: 11 reactions and 8 genes.
The model file names no subsystems; reactions are grouped by the subsystem or pathway that their identifiers have in BiGG, VMH, KEGG or MetaCyc, so a group may be only a fragment of its pathway.

- DGDP + H+ + Phosphoenolpyruvate → DGTP + Pyruvate in the cytosol. DGTP:pyruvate 2-O-phosphotransferase, cytosol (EC 2.7.1.40), encoded by k141_70_71.
- ADP + ATP + 4 H+ → P1,P3-Bis(5-adenosyl) triphosphate + Diphosphate in the cytosol. AP3S, encoded by k141_33_1.
- H2O + P1,P3-Bis(5-adenosyl) triphosphate → ADP + AMP + 5 H+ in the cytosol. TPHAP, no gene assigned.
- Allantoate + H2O ⇌ (-)-Ureidoglycolate + Urea in the cytosol. ATAH_1, no gene assigned.
- ATP + Deoxyguanosine → ADP + DGMP + H+ in the cytosol. Deoxyguanosine kinase (EC 2.7.1.113, 2.7.1.145, 2.7.1.74), encoded by k141_29_39.
- ATP + GTP + 6 H+ → AMP + PppGpp in the cytosol. GDPDPKE, encoded by k141_67_8.
- H2O + PppGpp → 8 H+ + Phosphate + Guanosine 3',5'-bis(diphosphate) in the cytosol. GDTPR, encoded by k141_50_19.
- H2O + PppGpp → GTP + 7 H+ + Diphosphate in the cytosol. PPGPPDPE, encoded by k141_67_8.
- Guanosine + H2O → Guanine + D-Ribose in the cytosol. Ribosylpyrimidine nucleosidase (EC 3.2.2.1, 3.2.2.8), encoded by k141_45_6.
- ATP + IDP ⇌ ADP + ITP in the cytosol. Nucleoside diphosphate kinase  ATPIDP (EC 2.7.4.6), encoded by k141_55_36 or k141_56_48.
- DADP + H+ + Phosphoenolpyruvate → DATP + Pyruvate in the cytosol. DATP:pyruvate O2-phosphotransferase Purine metabolism EC:2.7.1.40, encoded by k141_70_71.

Subsystem: Purine metabolism